AGORA2 Escherichia coli KTE46: Vitamin A metabolism
Organism: Escherichia coli KTE46
4 reactions and 14 genes.

reaction | equation | compartment | EC | gene rule | PMID
Retinol Dehydrogenase (All-Trans) | NAD+ + All-trans-Retinol <=> H+ + NADH + All-trans-Retinal | cytosol | 1.1.1.1, 1.1.1.105 | WP_000737370.1 or A1S1_RS05125 or A1S1_RS21440 or A1S1_RS15835 or WP_001442090.1 or A1S1_RS01550 or A1S1_RS20005 or A1S1_RS16685 or WP_000234747.1 or WP_001058802.1 | -
Retinol Isomerase (11-Cis) | All-trans-Retinol <=> 11-cis-retinol | cytosol | 5.2.1.7 | WP_001216325.1 | -
Long-Chain-Alcohol O-Fatty-Acyltransferase | Palmitoyl-CoA (n-C16:0CoA) + 11-cis-retinol <=> 11-Cis-Retinyl-Palmitate + CoA | cytosol | 2.3.1.75, 2.3.1.76, 2.3.1.135 | WP_000584519.1 or WP_000086709.1 or A1S1_RS11800 | -
Acyl-CoA:retinol O-acyltransferase | Acyl coenzyme A + All-trans-Retinol <=> Retinyl Ester + CoA + H+ | cytosol | - | A1S1_RS11800 or WP_000584519.1 or WP_000086709.1 | -

Genes: WP_000584519.1, WP_000086709.1, A1S1_RS11800, WP_000737370.1, A1S1_RS05125, A1S1_RS21440, A1S1_RS15835, WP_001442090.1, A1S1_RS01550, A1S1_RS20005, A1S1_RS16685, WP_000234747.1, WP_001058802.1, WP_001216325.1